Cardiolipin Biosynthesis CL(18:2(9Z,12Z)/18:1(9Z)/18:0/16:1(9Z)) (SMP0295190, PW300833)

Organism: Mus musculus
Category: Metabolite Pathway / Metabolic
Propagated by homology from PW219122

Description:
Cardiolipin (CL) is an important component of the inner mitochondrial membrane where it constitutes about 20% of the total lipid composition. It is essential for the optimal function of numerous enzymes that are involved in mitochondrial energy metabolism (Wikipedia). Cardiolipin biosynthesis occurs mainly in the mitochondria, but there also exists an alternative synthesis route for CDP-diacylglycerol that takes place in the endoplasmic reticulum. This second route may supplement this pathway. All membrane-localized enzymes are coloured dark green in the image. First, dihydroxyacetone phosphate (or glycerone phosphate) from glycolysis is used by the cytosolic enzyme glycerol-3-phosphate dehydrogenase [NAD(+)] to synthesize sn-glycerol 3-phosphate. Second, the mitochondrial outer membrane enzyme glycerol-3-phosphate acyltransferase esterifies an acyl-group to the sn-1 position of sn-glycerol 3-phosphate to form 1-acyl-sn-glycerol 3-phosphate (lysophosphatidic acid or LPA). Third, the enzyme 1-acyl-sn-glycerol-3-phosphate acyltransferase converts LPA into phosphatidic acid (PA or 1,2-diacyl-sn-glycerol 3-phosphate) by esterifying an acyl-group to the sn-2 position of the glycerol backbone. PA is then transferred to the inner mitochondrial membrane to continue cardiolipin synthesis. Fourth, magnesium-dependent phosphatidate cytidylyltransferase catalyzes the conversion of PA into CDP-diacylglycerol. Fifth, CDP-diacylglycerol--glycerol-3-phosphate 3-phosphatidyltransferase synthesizes phosphatidylglycerophosphate (PGP). Sixth, phosphatidylglycerophosphatase and protein-tyrosine phosphatase dephosphorylates PGP to form phosphatidylglycerol (PG). Last, cardiolipin synthase catalyzes the synthesis of cardiolipin by transferring a phosphatidyl group from a second CDP-diacylglycerol to PG. It requires a divalent metal cation cofactor.

Reactions among these elements:
1. Dihydroxyacetone phosphate + NADH => Glycerol 3-phosphate + NAD; catalysed by Glycerol-3-phosphate dehydrogenase [NAD(+)], cytoplasmic (Gpd1)
2. Linoleoyl-CoA + Glycerol 3-phosphate => Coenzyme A + LysoPA(18:2(9Z,12Z)/0:0); catalysed by Glycerol-3-phosphate acyltransferase (Gpam), glycerol-3-phosphate acyltransferase
3. LysoPA(18:2(9Z,12Z)/0:0) + Oleoyl-CoA => PA(18:2(9Z,12Z)/18:1(9Z)) + Coenzyme A; catalysed by 1-Acyl-sn-glycerol-3-phosphate acyltransferase epsilon (Agpat5)
4. Cytidine triphosphate + PA(18:2(9Z,12Z)/18:1(9Z)) => Pyrophosphate + CDP-DG(18:2(9Z,12Z)/18:1(9Z)); catalysed by Phosphatidate cytidylyltransferase 2 (Cds2)
5. CDP-DG(18:2(9Z,12Z)/18:1(9Z)) + Glycerol 3-phosphate => PGP(18:2(9Z,12Z)/18:1(9Z)) + Cytidine monophosphate; catalysed by CDP-diacylglycerol--glycerol-3-phosphate 3-phosphatidyltransferase, mitochondrial (Pgs1)

Proteins:
Glycerol-3-phosphate dehydrogenase [NAD(+)], cytoplasmic (Gpd1, P13707); Glycerol-3-phosphate dehydrogenase [NAD(+)], cytoplasmic (Gpd1, Q5DTS5); 1-Acyl-sn-glycerol-3-phosphate acyltransferase epsilon (Agpat5, Q9D1E8); 1-acyl-sn-glycerol-3-phosphate acyltransferase epsilon (Agpat5, Q8CGN6); Phosphatidate cytidylyltransferase 2 (Cds2, Q99L43); Phosphatidate cytidylyltransferase 2 (Cds2, Q6NSU1); CDP-diacylglycerol--glycerol-3-phosphate 3-phosphatidyltransferase, mitochondrial (Pgs1, Q8BHF7); CDP-diacylglycerol--glycerol-3-phosphate 3-phosphatidyltransferase, mitochondrial (Pgs1, Q8R4R7); Phosphatidylglycerophosphatase and protein-tyrosine phosphatase 1 (Ptpmt1, Q66GT5); Phosphatidylglycerophosphatase and protein-tyrosine phosphatase 1 (Ptpmt1, Q9D622); Glycerol-3-phosphate acyltransferase; Cardiolipin synthase

Genes in the diagram:
Gpam, Crls1

Metabolites:
CDP-DG(18:0/16:1(9Z)); CDP-DG(18:2(9Z,12Z)/18:1(9Z)); Coenzyme A; Cytidine monophosphate; Cytidine triphosphate; Dihydroxyacetone phosphate; Glycerol 3-phosphate; Hydrogen Ion; Linoleoyl-CoA; LysoPA(18:2(9Z,12Z)/0:0); NAD; NADH; Oleoyl-CoA; PA(18:2(9Z,12Z)/18:1(9Z)); PG(16:0/16:0); PGP(18:2(9Z,12Z)/18:1(9Z)); Phosphate; Pyrophosphate; Water

References:
PMID 3027100, PMID 3755721, PMID 3015943, PMID 1721057, PMID 16682971, PMID 16141072